Phenylalanine metabolism in Klebsiella pneumoniae subsp. pneumoniae MGH 78578
Subsystem of Klebsiella pneumoniae MGH 78578 (ModelSEED/ProjectNotebooks), a genome-scale metabolic model of Klebsiella pneumoniae subsp. pneumoniae MGH 78578. It holds 14 reactions and 15 genes.
The model file names no subsystems; reactions are grouped by the subsystem or pathway that their identifiers have in BiGG, VMH, KEGG or MetaCyc, so a group may be only a fragment of its pathway.

1. 4-hydroxy-2-oxopentanoate pyruvate-lyase (rxn00540), EC 4.1.3.39
   Pyruvate + Acetaldehyde ⇌ 4-Hydroxy-2-oxovalerate  (cytosol)
   Genes: peg_2129

2. Phenylacetaldehyde:NAD+ oxidoreductase (rxn01840), EC 1.2.1.39, 1.2.1.5
   alpha-Tolualdehyde + NAD + H2O ⇌ PACT + NADH + H+  (cytosol)
   Genes: peg_1457

3. acetaldehyde:NAD+ oxidoreductase (CoA-acetylating) (rxn00171), EC 1.2.1.10
   CoA + NAD + Acetaldehyde ⇌ NADH + H+ + Acetyl-CoA  (cytosol)
   Genes: peg_2216

4. Succinyl-CoA:acetyl-CoA C-acyltransferase (rxn00598), EC 2.3.1.-, 2.3.1.16, 2.3.1.174
   Succinyl-CoA + Acetyl-CoA ⇌ CoA + 3-Oxoadipyl-CoA  (cytosol)
   Genes: peg_1481

5. (S)-3-hydroxyacyl-CoA:NAD+ oxidoreductase (rxn04750), EC 1.1.1.157, 1.1.1.35
   (3S)-3-Hydroxyadipyl-CoA + NAD ⇌ 3-Oxoadipyl-CoA + NADH + H+  (cytosol)
   Genes: peg_2070 or peg_2734 or peg_4373

6. L-Phenylalanine:2-oxoglutarate aminotransferase (rxn00493), EC 2.6.1.1, 2.6.1.5, 2.6.1.57
   2-Oxoglutarate + L-Phenylalanine ⇌ L-Glutamate + Phenylpyruvate  (cytosol)
   Genes: peg_2485 or peg_1384 or peg_4459

7. Phenylpyruvate:oxygen oxidoreductase (hydroxylating,decarboxylating) (rxn00999), EC 1.13.11.27
   O2 + Phenylpyruvate → 2-Hydroxyphenylacetate + CO2  (cytosol)
   Genes: peg_2142

8. 3-(3-hydroxy-phenyl)propionate hydroxylase (rxn04601), EC 1.14.13.127
   Dihydro-3-coumaric acid + O2 + NADH + H+ → NAD + H2O + 2,3-Dihydroxyphenylpropanoate  (cytosol)
   Genes: peg_2134

9. 2,3-dihydroxypheylpropionate 1,2-dioxygenase (rxn03038), EC 1.13.11.16
   O2 + 2,3-Dihydroxyphenylpropanoate → 2-Hydroxy-6-oxonona-2,4-diene-1,9-dioate + H+  (cytosol)
   Genes: peg_2133

10. 2-hydroxy-6-ketonona-2,4-dienedioic acid hydrolase (rxn01895), EC 3.7.1.-, 3.7.1.14
   2-Hydroxy-6-oxonona-2,4-diene-1,9-dioate + H2O → Succinate + Oxopent-4-enoate + H+  (cytosol)
   Genes: peg_2132

11. 2-oxopent-4-enoate hydratase (rxn01893), EC 4.2.1.80
   Oxopent-4-enoate + H2O → 4-Hydroxy-2-oxovalerate  (cytosol)
   Genes: peg_2131

12. 3-hydroxycinnamate hydroxylase (rxn04602), EC 1.14.13.127
   3-Coumaric acid + O2 + NADH + H+ → NAD + H2O + 2,3-dihydroxicinnamic acid  (cytosol)
   Genes: peg_2134

13. 2,3-dihydroxycinnamate 1,2-dioxygenase (rxn04603), EC 1.13.11.16
   O2 + 2,3-dihydroxicinnamic acid → 2-Hydroxy-6-ketononatrienedioate + H+  (cytosol)
   Genes: peg_2133

14. 2-hydroxy-6-ketononotrienedioate hydrolase (rxn04604), EC 3.7.1.-, 3.7.1.14
   2-Hydroxy-6-ketononatrienedioate + H2O → Fumarate + Oxopent-4-enoate + H+  (cytosol)
   Genes: peg_2132

Genes: peg_2129, peg_2132, peg_2131, peg_1457, peg_2142, peg_2216, peg_1481, peg_2485, peg_1384, peg_4459, peg_2070, peg_2734, peg_4373, peg_2133, peg_2134